# Cardiolipin Biosynthesis CL(22:5(4Z,7Z,10Z,13Z,16Z)/18:1(11Z)/22:6(4Z,7Z,10Z,13Z,16Z,19Z)/22:6(4Z,7Z,10Z,13Z,16Z,19Z)) (SMP0072331, PW073347)

Organism: Mus musculus
Category: Metabolite Pathway / Metabolic
Propagated by homology from SMP0029912

## Summary
Cardiolipin (CL) is an important component of the inner mitochondrial membrane where it constitutes about 20% of the total lipid composition. It is essential for the optimal function of numerous enzymes that are involved in mitochondrial energy metabolism (Wikipedia). Cardiolipin biosynthesis occurs mainly in the mitochondria, but there also exists an alternative synthesis route for CDP-diacylglycerol that takes place in the endoplasmic reticulum. This second route may supplement this pathway. All membrane-localized enzymes are coloured dark green in the image. First, dihydroxyacetone phosphate (or glycerone phosphate) from glycolysis is used by the cytosolic enzyme glycerol-3-phosphate dehydrogenase [NAD(+)] to synthesize sn-glycerol 3-phosphate. Second, the mitochondrial outer membrane enzyme glycerol-3-phosphate acyltransferase esterifies an acyl-group to the sn-1 position of sn-glycerol 3-phosphate to form 1-acyl-sn-glycerol 3-phosphate (lysophosphatidic acid or LPA). Third, the enzyme 1-acyl-sn-glycerol-3-phosphate acyltransferase converts LPA into phosphatidic acid (PA or 1,2-diacyl-sn-glycerol 3-phosphate) by esterifying an acyl-group to the sn-2 position of the glycerol backbone. PA is then transferred to the inner mitochondrial membrane to continue cardiolipin synthesis. Fourth, magnesium-dependent phosphatidate cytidylyltransferase catalyzes the conversion of PA into CDP-diacylglycerol. Fifth, CDP-diacylglycerol--glycerol-3-phosphate 3-phosphatidyltransferase synthesizes phosphatidylglycerophosphate (PGP). Sixth, phosphatidylglycerophosphatase and protein-tyrosine phosphatase dephosphorylates PGP to form phosphatidylglycerol (PG). Last, cardiolipin synthase catalyzes the synthesis of cardiolipin by transferring a phosphatidyl group from a second CDP-diacylglycerol to PG. It requires a divalent metal cation cofactor.

## Proteins
Glycerol-3-phosphate acyltransferase 1, mitochondrial (Gpam, Q61586); Phosphatidylglycerophosphatase and protein-tyrosine phosphatase 1 (Ptpmt1, Q66GT5); CDP-diacylglycerol--glycerol-3-phosphate 3-phosphatidyltransferase, mitochondrial (Pgs1, Q8BHF7); Phosphatidate cytidylyltransferase 2 (Cds2, Q99L43); 1-acyl-sn-glycerol-3-phosphate acyltransferase epsilon (Agpat5, Q9D1E8); Cardiolipin synthase (CMP-forming) (Crls1, Q80ZM8); Glycerol-3-phosphate dehydrogenase [NAD(+)], cytoplasmic (Gpd1, P13707)

## Metabolites
CDP-DG(22:5(4Z,7Z,10Z,13Z,16Z)/18:1(11Z)); CDP-DG(22:6(4Z,7Z,10Z,13Z,16Z,19Z)/22:6(4Z,7Z,10Z,13Z,16Z,19Z)); CL(22:5(4Z,7Z,10Z,13Z,16Z)/18:1(11Z)/22:6(4Z,7Z,10Z,13Z,16Z,19Z)/22:6(4Z,7Z,10Z,13Z,16Z,19Z)); Coenzyme A; Cytidine monophosphate; Cytidine triphosphate; Dihydroxyacetone phosphate; Glycerol 3-phosphate; Hydrogen Ion; LPA(22:5(4Z,7Z,10Z,13Z,16Z)/0:0); NAD; NADH; Osbondoyl-CoA; PA(22:5(4Z,7Z,10Z,13Z,16Z)/18:1(11Z)); PG(22:5(4Z,7Z,10Z,13Z,16Z)/18:1(11Z)); PGP(22:5(4Z,7Z,10Z,13Z,16Z)/18:1(11Z)); Phosphate; Pyrophosphate; Water; cis-Vaccenoyl-CoA

## Reactions and transport
1. NADH + Dihydroxyacetone phosphate + Hydrogen Ion => NAD + Glycerol 3-phosphate; enzyme: Glycerol-3-phosphate dehydrogenase [NAD(+)], cytoplasmic (Gpd1)
2. Osbondoyl-CoA + Glycerol 3-phosphate => Coenzyme A + LPA(22:5(4Z,7Z,10Z,13Z,16Z)/0:0); enzyme: Glycerol-3-phosphate acyltransferase 1, mitochondrial (Gpam)
3. LPA(22:5(4Z,7Z,10Z,13Z,16Z)/0:0) + cis-Vaccenoyl-CoA => Coenzyme A + PA(22:5(4Z,7Z,10Z,13Z,16Z)/18:1(11Z)); enzyme: 1-acyl-sn-glycerol-3-phosphate acyltransferase epsilon (Agpat5)
4. Transport: PA(22:5(4Z,7Z,10Z,13Z,16Z)/18:1(11Z)) [Mitochondrial Outer Membrane] => PA(22:5(4Z,7Z,10Z,13Z,16Z)/18:1(11Z)) [Mitochondrial Inner Membrane]
5. Cytidine triphosphate + PA(22:5(4Z,7Z,10Z,13Z,16Z)/18:1(11Z)) => CDP-DG(22:5(4Z,7Z,10Z,13Z,16Z)/18:1(11Z)) + Pyrophosphate; enzyme: Phosphatidate cytidylyltransferase 2 (Cds2); EC 2.7.7.41
6. CDP-DG(22:5(4Z,7Z,10Z,13Z,16Z)/18:1(11Z)) + Glycerol 3-phosphate => Cytidine monophosphate + PGP(22:5(4Z,7Z,10Z,13Z,16Z)/18:1(11Z)); enzyme: CDP-diacylglycerol--glycerol-3-phosphate 3-phosphatidyltransferase, mitochondrial (Pgs1); EC 2.7.8.5
7. Water + PGP(22:5(4Z,7Z,10Z,13Z,16Z)/18:1(11Z)) => PG(22:5(4Z,7Z,10Z,13Z,16Z)/18:1(11Z)) + Phosphate; enzyme: Phosphatidylglycerophosphatase and protein-tyrosine phosphatase 1 (Ptpmt1)
8. PG(22:5(4Z,7Z,10Z,13Z,16Z)/18:1(11Z)) + CDP-DG(22:6(4Z,7Z,10Z,13Z,16Z,19Z)/22:6(4Z,7Z,10Z,13Z,16Z,19Z)) => Cytidine monophosphate + CL(22:5(4Z,7Z,10Z,13Z,16Z)/18:1(11Z)/22:6(4Z,7Z,10Z,13Z,16Z,19Z)/22:6(4Z,7Z,10Z,13Z,16Z,19Z)); enzyme: Cardiolipin synthase (CMP-forming) (Crls1)

## Linked pathways
Glycolysis via Dihydroxyacetone phosphate